D-Glutamine and D-glutamate metabolism in Pseudomonas aeruginosa
Subsystem of Pseudomonas_aeruginosa_BLD14_SEED_model (liaochen1988/Source_code_for_Pseudomonas_Metabolomics_Paper), a genome-scale metabolic model of Pseudomonas aeruginosa. It holds 4 reactions and 4 genes.
The model file names no subsystems; reactions are grouped by the subsystem or pathway that their identifiers have in BiGG, VMH, KEGG or MetaCyc, so a group may be only a fragment of its pathway.

- L-Glutamate <-> D-Glutamate in the cytosol_0. glutamate racemase (EC 5.1.1.3), encoded by fig|287.6640.peg.5549 or fig|287.6640.peg.6277.
- D-Glutamate <-> H2O + 5-Oxo-D-proline in the cytosol_0. D glutamate hydro lyase cyclizing 5 oxo D proline forming (EC 4.2.1.48), encoded by fig|287.6640.peg.1611 or fig|287.6640.peg.1938.
- D-Glutamate + UDP-N-acetylmuramoyl-L-alanine + ATP -> Phosphate + UDP-N-acetylmuramoyl-L-alanyl-D-glutamate + H+ + ADP in the cytosol_0. UDP-N-acetylmuramoyl-L-alanine:D-glutamate ligase(ADP-forming) (EC 6.3.2.9), encoded by unknown gene.
- L-Alanine + UDP-MurNAc + ATP -> UDP-N-acetylmuramoyl-L-alanine + Phosphate + ADP + H+ in the cytosol_0. UDP-N-acetylmuramate:L-alanine ligase (ADP-forming) (EC 6.3.2.8), encoded by unknown gene.